One subsystem of Path2Models BMID000000140674, a genome-scale metabolic model of Methanospirillum hungatei JF-1 (strain ATCC 27890 / DSM 864 / NBRC 100397 / JF-1): 3 reactions and 11 genes.
The model assigns no subsystems; reactions are grouped by the KEGG pathway of their KEGG reaction, so a group may be only a fragment of its pathway. Arrows are two-way because the pipeline did not curate directions.

1. L-Glutamine amidohydrolase, EC 1.4.1.13, 1.4.7.1, 3.5.1.2, 3.5.1.38, 4.3.3.6, 6.3.5.4, 6.3.5.5
   H2O + L-glutamine zwitterion ⇌ NH4(+) + L-glutamate  (intracellular)
   Genes: glnA or MetaCyc_GH0L_50_MONOMER or MetaCyc_GH0L_121_MONOMER or MetaCyc_GH0L_1034_MONOMER or MetaCyc_GH0L_1138_MONOMER or MetaCyc_GH0L_2350_MONOMER or MetaCyc_GH0L_122_MONOMER or MetaCyc_GH0L_797_MONOMER

2. L-glutamate:NAD+ oxidoreductase (deaminating), EC 1.4.1.2, 1.4.1.3, 1.4.1.4
   H2O + NAD(+) + L-glutamate ⇌ H(+) + NADH(2-) + NH4(+) + 2-oxoglutarate  (intracellular)
   Genes: MHUN_RS04760 or gltA or MHUN_RS12905

3. L-Glutamate:NADP+ oxidoreductase (deaminating), EC 1.4.1.13, 1.4.1.2, 1.4.1.3, 1.4.1.4
   H2O + NADP(+) + L-glutamate ⇌ H(+) + NH4(+) + 2-oxoglutarate + NADPH  (intracellular)
   Genes: MHUN_RS04760 or gltA or MHUN_RS12905 or MetaCyc_GH0L_1138_MONOMER or MetaCyc_GH0L_797_MONOMER

Subsystem: D-Glutamine and D-glutamate metabolism